Alanine and aspartate metabolism in Bacillus cereus AH1271
Subsystem of AGORA2 Bacillus cereus AH1271, a genome-scale metabolic model of Bacillus cereus AH1271, version 2.01. It holds 16 reactions and 38 genes.

reaction | equation | compartment | EC | gene rule | PMID
ALAD_L: L-alanine dehydrogenase | L-alanine + Water + Nicotinamide adenine dinucleotide -> proton + Nicotinamide adenine dinucleotide - reduced + Ammonium + Pyruvate | cytosol | 1.4.1.1 | 526992.3.2189.peg or 526992.3.3826.peg | -
L_ALAOPAT: ala-L[c]:3-oxopropanoate aminotransferase | 2-methyl-3-oxopropanoate + L-alanine <-> (S)-3-aminoisobutyric acid + Pyruvate | cytosol | 2.6.1.18 | WP_000648391.1 or WP_000312910.1 | -
ALAR: Alanine Racemase | L-alanine <-> D-alanine | cytosol | 5.1.1.1 | 526992.3.5510.peg or 526992.3.5586.peg | -
ALAALA: D-alanine--D-alanine ligase (EC 6.3.2.4) | 2 D-alanine + ATP -> ADP + D-Alanyl-D-alanine + proton + hydrogenphosphate | cytosol | 6.3.2.4 | - | -
DAAD: D-Amino acid dehydrogenase | D-alanine + Flavin adenine dinucleotide oxidized + Water -> Flavin adenine dinucleotide reduced + Ammonium + Pyruvate | cytosol | 1.4.99.1 | BCERE0028_RS12295 | -
DASPAT: D-Aspartate:2-oxoglutarate aminotransferase | 4-hydroxy-2-oxoglutarate(2-) + D-aspartate <-> erythro-4-hydroxy-L-glutamate(1-) + Oxaloacetate | cytosol | - | WP_000648391.1 or WP_000312910.1 | -
ASPTA: Aspartate Transaminase | 2-Oxoglutarate + L-aspartate <-> L-glutamate + Oxaloacetate | cytosol | 2.6.1.1 | 526992.3.104.peg or 526992.3.113.peg or 526992.3.114.peg or 526992.3.1208.peg or 526992.3.177.peg or 526992.3.236.peg or 526992.3.2519.peg or 526992.3.2524.peg or 526992.3.3772.peg or 526992.3.3884.peg or 526992.3.5019.peg or 526992.3.552.peg or 526992.3.74.peg or 526992.3.871.peg | -
DASPO1: D-Aspartate Oxidase | D-aspartate + Water + O2 -> Hydrogen peroxide + Ammonium + Oxaloacetate | cytosol | - | WP_001215266.1 | -
NACASPAH: N-Acetyl-L-Aspartate Amidohydrolase | N-acetyl-L-aspartate(2-) + Water -> Acetate + L-aspartate | cytosol | 3.5.1.15 | BCERE0028_RS10420 | -
ARGSS: Argininosuccinate Synthase | L-aspartate + ATP + L-citrulline -> AMP + N(omega)-(L-Arginino)succinate + proton + Diphosphate | cytosol | 6.3.4.5 | 526992.3.2182_23.peg | -
ARGSL: Argininosuccinate Lyase | N(omega)-(L-Arginino)succinate <-> L-arginine + Fumarate | cytosol | 4.3.2.1 | 526992.3.1023_26.peg or 526992.3.1479_25.peg or 526992.3.2183_26.peg | -
ASNS1: Asparagine Synthase (Glutamine-Hydrolysing) | L-aspartate + ATP + L-glutamine + Water -> AMP + L-asparagine + L-glutamate + proton + Diphosphate | cytosol | 6.3.5.4 | 526992.3.3513_11.peg or 526992.3.4464_14.peg or 526992.3.5182_11.peg or 526992.3.5673_12.peg | -
r0127: L-Asparagine Amidohydrolase / Cyanoamino Acid Metabolism / Nitrogen Metabolism Ec:3.5.1.1 Ec:3.5.1.38 | L-asparagine + Water -> L-aspartate + Ammonium | cytosol | 3.5.1.38 | 526992.3.3325_16.peg or 526992.3.4887_15.peg | -
ASNS2: asparagine synthetase | L-aspartate + ATP + Ammonium -> AMP + L-asparagine + proton + Diphosphate | cytosol | 6.3.1.1 | 526992.3.5234.peg | -
ASPNH4Li: L Aspartate ammonia ligase ADP forming, irreversible | L-aspartate + ATP + Ammonium -> ADP + L-asparagine + proton + hydrogenphosphate | cytosol | - | WP_000886508.1 or WP_000287879.1 | -
ASPT: L-aspartase | L-aspartate -> Fumarate + Ammonium | cytosol | 4.3.1.1 | BCERE0028_RS02730 or WP_000562161.1 | -